Transport [ce, erm] in Saccharomyces cerevisiae S288C
Subsystem of Model Exported from COBRA Toolbox (hongzhonglu/yeast_GEM_multi_omics_analysis), a genome-scale metabolic model of Saccharomyces cerevisiae S288C. It holds 52 reactions and 1 gene.

reaction | equation | compartment | EC | gene rule | PMID
r_3869: 1-phosphatidyl-1D-myo-inositol (1-16:0, 2-16:1) transport, ER membrane-cell envelope | 1-phosphatidyl-1D-myo-inositol (1-16:0, 2-16:1) (s_3118) <-> 1-phosphatidyl-1D-myo-inositol (1-16:0, 2-16:1) (s_3323) | cytoplasm | - | - | -
r_3870: 1-phosphatidyl-1D-myo-inositol (1-16:1, 2-16:1) transport, ER membrane-cell envelope | 1-phosphatidyl-1D-myo-inositol (1-16:1, 2-16:1) (s_3119) <-> 1-phosphatidyl-1D-myo-inositol (1-16:1, 2-16:1) (s_3326) | cytoplasm | - | - | -
r_3871: 1-phosphatidyl-1D-myo-inositol (1-18:0, 2-16:1) transport, ER membrane-cell envelope | 1-phosphatidyl-1D-myo-inositol (1-18:0, 2-16:1) (s_3120) <-> 1-phosphatidyl-1D-myo-inositol (1-18:0, 2-16:1) (s_3328) | cytoplasm | - | - | -
r_3872: 1-phosphatidyl-1D-myo-inositol (1-18:1, 2-16:1) transport, ER membrane-cell envelope | 1-phosphatidyl-1D-myo-inositol (1-18:1, 2-16:1) (s_3121) <-> 1-phosphatidyl-1D-myo-inositol (1-18:1, 2-16:1) (s_3330) | cytoplasm | - | - | -
r_3873: 1-phosphatidyl-1D-myo-inositol (1-16:0, 2-18:1) transport, ER membrane-cell envelope | 1-phosphatidyl-1D-myo-inositol (1-16:0, 2-18:1) (s_3122) <-> 1-phosphatidyl-1D-myo-inositol (1-16:0, 2-18:1) (s_3332) | cytoplasm | - | - | -
r_3874: 1-phosphatidyl-1D-myo-inositol (1-16:1, 2-18:1) transport, ER membrane-cell envelope | 1-phosphatidyl-1D-myo-inositol (1-16:1, 2-18:1) (s_3123) <-> 1-phosphatidyl-1D-myo-inositol (1-16:1, 2-18:1) (s_3334) | cytoplasm | - | - | -
r_3875: 1-phosphatidyl-1D-myo-inositol (1-18:0, 2-18:1) transport, ER membrane-cell envelope | 1-phosphatidyl-1D-myo-inositol (1-18:0, 2-18:1) (s_3124) <-> 1-phosphatidyl-1D-myo-inositol (1-18:0, 2-18:1) (s_3336) | cytoplasm | - | - | -
r_3876: 1-phosphatidyl-1D-myo-inositol (1-18:1, 2-18:1) transport, ER membrane-cell envelope | 1-phosphatidyl-1D-myo-inositol (1-18:1, 2-18:1) (s_3125) <-> 1-phosphatidyl-1D-myo-inositol (1-18:1, 2-18:1) (s_3338) | cytoplasm | - | - | -
r_3877: phosphatidylcholine (1-16:0, 2-16:1) transport, ER membrane-cell envelope | phosphatidylcholine (1-16:0, 2-16:1) (s_3207) <-> phosphatidylcholine (1-16:0, 2-16:1) (s_3448) | cytoplasm | - | - | -
r_3878: phosphatidylcholine (1-16:1, 2-16:1) transport, ER membrane-cell envelope | phosphatidylcholine (1-16:1, 2-16:1) (s_3208) <-> phosphatidylcholine (1-16:1, 2-16:1) (s_3452) | cytoplasm | - | - | -
r_3879: phosphatidylcholine (1-18:0, 2-16:1) transport, ER membrane-cell envelope | phosphatidylcholine (1-18:0, 2-16:1) (s_3209) <-> phosphatidylcholine (1-18:0, 2-16:1) (s_3454) | cytoplasm | - | - | -
r_3880: phosphatidylcholine (1-18:1, 2-16:1) transport, ER membrane-cell envelope | phosphatidylcholine (1-18:1, 2-16:1) (s_3210) <-> phosphatidylcholine (1-18:1, 2-16:1) (s_3456) | cytoplasm | - | - | -
r_3881: phosphatidylcholine (1-16:0, 2-18:1) transport, ER membrane-cell envelope | phosphatidylcholine (1-16:0, 2-18:1) (s_3211) <-> phosphatidylcholine (1-16:0, 2-18:1) (s_3458) | cytoplasm | - | - | -
r_3882: phosphatidylcholine (1-16:1, 2-18:1) transport, ER membrane-cell envelope | phosphatidylcholine (1-16:1, 2-18:1) (s_3212) <-> phosphatidylcholine (1-16:1, 2-18:1) (s_3460) | cytoplasm | - | - | -
r_3883: phosphatidylcholine (1-18:0, 2-18:1) transport, ER membrane-cell envelope | phosphatidylcholine (1-18:0, 2-18:1) (s_3213) <-> phosphatidylcholine (1-18:0, 2-18:1) (s_3461) | cytoplasm | - | - | -
r_3884: phosphatidylcholine (1-18:1, 2-18:1) transport, ER membrane-cell envelope | phosphatidylcholine (1-18:1, 2-18:1) (s_3214) <-> phosphatidylcholine (1-18:1, 2-18:1) (s_3462) | cytoplasm | - | - | -
r_3893: phosphatidyl-L-serine (1-16:0, 2-16:1) transport, ER membrane-cell envelope | phosphatidyl-L-serine (1-16:0, 2-16:1) (s_3109) <-> phosphatidyl-L-serine (1-16:0, 2-16:1) (s_3478) | cytoplasm | - | NEO1 [YIL048W] | -
r_3894: phosphatidyl-L-serine (1-16:1, 2-16:1) transport, ER membrane-cell envelope | phosphatidyl-L-serine (1-16:1, 2-16:1) (s_3110) <-> phosphatidyl-L-serine (1-16:1, 2-16:1) (s_3480) | cytoplasm | - | NEO1 [YIL048W] | -
r_3895: phosphatidyl-L-serine (1-18:0, 2-16:1) transport, ER membrane-cell envelope | phosphatidyl-L-serine (1-18:0, 2-16:1) (s_3111) <-> phosphatidyl-L-serine (1-18:0, 2-16:1) (s_3482) | cytoplasm | - | NEO1 [YIL048W] | -
r_3896: phosphatidyl-L-serine (1-18:1, 2-16:1) transport, ER membrane-cell envelope | phosphatidyl-L-serine (1-18:1, 2-16:1) (s_3112) <-> phosphatidyl-L-serine (1-18:1, 2-16:1) (s_3484) | cytoplasm | - | NEO1 [YIL048W] | -
r_3897: phosphatidyl-L-serine (1-16:0, 2-18:1) transport, ER membrane-cell envelope | phosphatidyl-L-serine (1-16:0, 2-18:1) (s_3113) <-> phosphatidyl-L-serine (1-16:0, 2-18:1) (s_3486) | cytoplasm | - | NEO1 [YIL048W] | -
r_3898: phosphatidyl-L-serine (1-16:1, 2-18:1) transport, ER membrane-cell envelope | phosphatidyl-L-serine (1-16:1, 2-18:1) (s_3114) <-> phosphatidyl-L-serine (1-16:1, 2-18:1) (s_3487) | cytoplasm | - | NEO1 [YIL048W] | -
r_3899: phosphatidyl-L-serine (1-18:0, 2-18:1) transport, ER membrane-cell envelope | phosphatidyl-L-serine (1-18:0, 2-18:1) (s_3115) <-> phosphatidyl-L-serine (1-18:0, 2-18:1) (s_3488) | cytoplasm | - | NEO1 [YIL048W] | -
r_3900: phosphatidyl-L-serine (1-18:1, 2-18:1) transport, ER membrane-cell envelope | phosphatidyl-L-serine (1-18:1, 2-18:1) (s_3116) <-> phosphatidyl-L-serine (1-18:1, 2-18:1) (s_3489) | cytoplasm | - | NEO1 [YIL048W] | -
r_3901: lignoceric acid transport, cell envelope-ER membrane | lignoceric acid (s_2864) <-> lignoceric acid (s_2869) | cytoplasm | - | - | -
r_3902: cerotic acid transport, cell envelope-ER membrane | cerotic acid (s_2866) <-> cerotic acid (s_2870) | cytoplasm | - | - | -
r_3903: phosphatidate (1-16:0, 2-16:1) transport, cell envelope-ER membrane | phosphatidate (1-16:0, 2-16:1) (s_3527) <-> phosphatidate (1-16:0, 2-16:1) (s_2954) | cytoplasm | - | - | -
r_3904: phosphatidate (1-16:1, 2-16:1) transport, cell envelope-ER membrane | phosphatidate (1-16:1, 2-16:1) (s_3528) <-> phosphatidate (1-16:1, 2-16:1) (s_2956) | cytoplasm | - | - | -
r_3905: phosphatidate (1-18:0, 2-16:1) transport, cell envelope-ER membrane | phosphatidate (1-18:0, 2-16:1) (s_3529) <-> phosphatidate (1-18:0, 2-16:1) (s_2958) | cytoplasm | - | - | -
r_3906: phosphatidate (1-18:1, 2-16:1) transport, cell envelope-ER membrane | phosphatidate (1-18:1, 2-16:1) (s_3530) <-> phosphatidate (1-18:1, 2-16:1) (s_2960) | cytoplasm | - | - | -
r_3907: phosphatidate (1-16:0, 2-18:1) transport, cell envelope-ER membrane | phosphatidate (1-16:0, 2-18:1) (s_3531) <-> phosphatidate (1-16:0, 2-18:1) (s_2955) | cytoplasm | - | - | -
r_3908: phosphatidate (1-16:1, 2-18:1) transport, cell envelope-ER membrane | phosphatidate (1-16:1, 2-18:1) (s_3532) <-> phosphatidate (1-16:1, 2-18:1) (s_2957) | cytoplasm | - | - | -
r_3909: phosphatidate (1-18:0, 2-18:1) transport, cell envelope-ER membrane | phosphatidate (1-18:0, 2-18:1) (s_3533) <-> phosphatidate (1-18:0, 2-18:1) (s_2959) | cytoplasm | - | - | -
r_3910: phosphatidate (1-18:1, 2-18:1) transport, cell envelope-ER membrane | phosphatidate (1-18:1, 2-18:1) (s_3534) <-> phosphatidate (1-18:1, 2-18:1) (s_2961) | cytoplasm | - | - | -
r_3911: 1-phosphatidyl-1D-myo-inositol 4-phosphate (1-16:0, 2-16:1) transport, cell envelope-ER membrane | 1-phosphatidyl-1D-myo-inositol 4-phosphate (1-16:0, 2-16:1) (s_3325) <-> 1-phosphatidyl-1D-myo-inositol 4-phosphate (1-16:0, 2-16:1) (s_3584) | cytoplasm | - | - | -
r_3912: 1-phosphatidyl-1D-myo-inositol 4-phosphate (1-16:1, 2-16:1) transport, cell envelope-ER membrane | 1-phosphatidyl-1D-myo-inositol 4-phosphate (1-16:1, 2-16:1) (s_3327) <-> 1-phosphatidyl-1D-myo-inositol 4-phosphate (1-16:1, 2-16:1) (s_3585) | cytoplasm | - | - | -
r_3913: 1-phosphatidyl-1D-myo-inositol 4-phosphate (1-18:0, 2-16:1) transport, cell envelope-ER membrane | 1-phosphatidyl-1D-myo-inositol 4-phosphate (1-18:0, 2-16:1) (s_3329) <-> 1-phosphatidyl-1D-myo-inositol 4-phosphate (1-18:0, 2-16:1) (s_3586) | cytoplasm | - | - | -
r_3914: 1-phosphatidyl-1D-myo-inositol 4-phosphate (1-18:1, 2-16:1) transport, cell envelope-ER membrane | 1-phosphatidyl-1D-myo-inositol 4-phosphate (1-18:1, 2-16:1) (s_3331) <-> 1-phosphatidyl-1D-myo-inositol 4-phosphate (1-18:1, 2-16:1) (s_3587) | cytoplasm | - | - | -
r_3915: 1-phosphatidyl-1D-myo-inositol 4-phosphate (1-16:0, 2-18:1) transport, cell envelope-ER membrane | 1-phosphatidyl-1D-myo-inositol 4-phosphate (1-16:0, 2-18:1) (s_3333) <-> 1-phosphatidyl-1D-myo-inositol 4-phosphate (1-16:0, 2-18:1) (s_3588) | cytoplasm | - | - | -
r_3916: 1-phosphatidyl-1D-myo-inositol 4-phosphate (1-16:1, 2-18:1) transport, cell envelope-ER membrane | 1-phosphatidyl-1D-myo-inositol 4-phosphate (1-16:1, 2-18:1) (s_3335) <-> 1-phosphatidyl-1D-myo-inositol 4-phosphate (1-16:1, 2-18:1) (s_3589) | cytoplasm | - | - | -
r_3917: 1-phosphatidyl-1D-myo-inositol 4-phosphate (1-18:0, 2-18:1) transport, cell envelope-ER membrane | 1-phosphatidyl-1D-myo-inositol 4-phosphate (1-18:0, 2-18:1) (s_3337) <-> 1-phosphatidyl-1D-myo-inositol 4-phosphate (1-18:0, 2-18:1) (s_3590) | cytoplasm | - | - | -
r_3918: 1-phosphatidyl-1D-myo-inositol 4-phosphate (1-18:1, 2-18:1) transport, cell envelope-ER membrane | 1-phosphatidyl-1D-myo-inositol 4-phosphate (1-18:1, 2-18:1) (s_3339) <-> 1-phosphatidyl-1D-myo-inositol 4-phosphate (1-18:1, 2-18:1) (s_3591) | cytoplasm | - | - | -
r_3919: 1-phosphatidyl-1D-myo-inositol 4,5-bisphosphate (1-16:0, 2-16:1) transport, cell envelope-ER membrane | 1-phosphatidyl-1D-myo-inositol 4,5-bisphosphate (1-16:0, 2-16:1) (s_3408) <-> 1-phosphatidyl-1D-myo-inositol 4,5-bisphosphate (1-16:0, 2-16:1) (s_3608) | cytoplasm | - | - | -
r_3920: 1-phosphatidyl-1D-myo-inositol 4,5-bisphosphate (1-16:1, 2-16:1) transport, cell envelope-ER membrane | 1-phosphatidyl-1D-myo-inositol 4,5-bisphosphate (1-16:1, 2-16:1) (s_3409) <-> 1-phosphatidyl-1D-myo-inositol 4,5-bisphosphate (1-16:1, 2-16:1) (s_3609) | cytoplasm | - | - | -
r_3921: 1-phosphatidyl-1D-myo-inositol 4,5-bisphosphate (1-18:0, 2-16:1) transport, cell envelope-ER membrane | 1-phosphatidyl-1D-myo-inositol 4,5-bisphosphate (1-18:0, 2-16:1) (s_3410) <-> 1-phosphatidyl-1D-myo-inositol 4,5-bisphosphate (1-18:0, 2-16:1) (s_3610) | cytoplasm | - | - | -
r_3922: 1-phosphatidyl-1D-myo-inositol 4,5-bisphosphate (1-18:1, 2-16:1) transport, cell envelope-ER membrane | 1-phosphatidyl-1D-myo-inositol 4,5-bisphosphate (1-18:1, 2-16:1) (s_3411) <-> 1-phosphatidyl-1D-myo-inositol 4,5-bisphosphate (1-18:1, 2-16:1) (s_3611) | cytoplasm | - | - | -
r_3923: 1-phosphatidyl-1D-myo-inositol 4,5-bisphosphate (1-16:0, 2-18:1) transport, cell envelope-ER membrane | 1-phosphatidyl-1D-myo-inositol 4,5-bisphosphate (1-16:0, 2-18:1) (s_3412) <-> 1-phosphatidyl-1D-myo-inositol 4,5-bisphosphate (1-16:0, 2-18:1) (s_3612) | cytoplasm | - | - | -
r_3924: 1-phosphatidyl-1D-myo-inositol 4,5-bisphosphate (1-16:1, 2-18:1) transport, cell envelope-ER membrane | 1-phosphatidyl-1D-myo-inositol 4,5-bisphosphate (1-16:1, 2-18:1) (s_3413) <-> 1-phosphatidyl-1D-myo-inositol 4,5-bisphosphate (1-16:1, 2-18:1) (s_3613) | cytoplasm | - | - | -
r_3925: 1-phosphatidyl-1D-myo-inositol 4,5-bisphosphate (1-18:0, 2-18:1) transport, cell envelope-ER membrane | 1-phosphatidyl-1D-myo-inositol 4,5-bisphosphate (1-18:0, 2-18:1) (s_3414) <-> 1-phosphatidyl-1D-myo-inositol 4,5-bisphosphate (1-18:0, 2-18:1) (s_3614) | cytoplasm | - | - | -
r_3926: 1-phosphatidyl-1D-myo-inositol 4,5-bisphosphate (1-18:1, 2-18:1) transport, cell envelope-ER membrane | 1-phosphatidyl-1D-myo-inositol 4,5-bisphosphate (1-18:1, 2-18:1) (s_3415) <-> 1-phosphatidyl-1D-myo-inositol 4,5-bisphosphate (1-18:1, 2-18:1) (s_3615) | cytoplasm | - | - | -
r_3927: zymosteryl palmitoleate transport, ER membrane-cell envelope | zymosteryl palmitoleate (s_3446) <-> zymosteryl palmitoleate (s_3669) | cytoplasm | - | - | -
r_3928: zymosteryl oleate transport, ER membrane-cell envelope | zymosteryl oleate (s_3445) <-> zymosteryl oleate (s_3670) | cytoplasm | - | - | -